# Cardiolipin Biosynthesis CL(i-13:0/a-15:0/i-18:0/i-18:0)[rac] (SMP0417774)

Organism: Mus musculus
Category: Metabolite Pathway / Metabolic

## Summary
Cardiolipin (CL) is an important component of the inner mitochondrial membrane where it constitutes about 20% of the total lipid composition. It is essential for the optimal function of numerous enzymes that are involved in mitochondrial energy metabolism (Wikipedia). Cardiolipin biosynthesis occurs mainly in the mitochondria, but there also exists an alternative synthesis route for CDP-diacylglycerol that takes place in the endoplasmic reticulum. This second route may supplement this pathway. All membrane-localized enzymes are coloured dark green in the image. First, dihydroxyacetone phosphate (or glycerone phosphate) from glycolysis is used by the cytosolic enzyme glycerol-3-phosphate dehydrogenase [NAD(+)] to synthesize sn-glycerol 3-phosphate. Second, the mitochondrial outer membrane enzyme glycerol-3-phosphate acyltransferase esterifies an acyl-group to the sn-1 position of sn-glycerol 3-phosphate to form 1-acyl-sn-glycerol 3-phosphate (lysophosphatidic acid or LPA). Third, the enzyme 1-acyl-sn-glycerol-3-phosphate acyltransferase converts LPA into phosphatidic acid (PA or 1,2-diacyl-sn-glycerol 3-phosphate) by esterifying an acyl-group to the sn-2 position of the glycerol backbone. PA is then transferred to the inner mitochondrial membrane to continue cardiolipin synthesis. Fourth, magnesium-dependent phosphatidate cytidylyltransferase catalyzes the conversion of PA into CDP-diacylglycerol. Fifth, CDP-diacylglycerol--glycerol-3-phosphate 3-phosphatidyltransferase synthesizes phosphatidylglycerophosphate (PGP). Sixth, phosphatidylglycerophosphatase and protein-tyrosine phosphatase dephosphorylates PGP to form phosphatidylglycerol (PG). Last, cardiolipin synthase catalyzes the synthesis of cardiolipin by transferring a phosphatidyl group from a second CDP-diacylglycerol to PG. It requires a divalent metal cation cofactor.

## References
PMID 3027100, PMID 3755721, PMID 3015943, PMID 1721057, PMID 16682971, PMID 16141072